Pathway: Metabolic pathways - Streptococcus porcinus (part 2 of 4)
KEGG pathway spoc01100
Organism: Streptococcus porcinus (Prokaryotes > Bacteria > Bacilli > Streptococcus)
Derived from the reference map by orthology, which does not show that the pathway is active here.

[C10-C20 isoprenoid biosynthesis, bacteria (module M00364, complete in this genome)]
3. trans,trans-Farnesyl diphosphate + Isopentenyl diphosphate <=> Geranylgeranyl diphosphate. trans,trans-Farnesyl diphosphate + Isopentenyl diphosphate <=> Diphosphate + Geranylgeranyl diphosphate (R02061, EC 2.5.1.29). Catalysed by geranylgeranyl diphosphate synthase, type II: fps.

[Proline biosynthesis, glutamate => proline (module M00015, complete in this genome)]
1. L-Glutamate <=> L-Glutamyl 5-phosphate. ATP + L-Glutamate <=> ADP + L-Glutamyl 5-phosphate (R00239, EC 2.7.2.11). Catalysed by glutamate 5-kinase: proB (NCTC10925_01547).
2. L-Glutamyl 5-phosphate <=> L-Glutamate 5-semialdehyde. L-Glutamate 5-semialdehyde + Orthophosphate + NADP+ <=> L-Glutamyl 5-phosphate + NADPH + H+ (R03313, EC 1.2.1.41). Catalysed by glutamate-5-semialdehyde dehydrogenase: proA (NCTC10925_01546).
3. L-Glutamate 5-semialdehyde <=> (S)-1-Pyrroline-5-carboxylate. L-Glutamate 5-semialdehyde <=> (S)-1-Pyrroline-5-carboxylate + H2O (R03314). Non-enzymatic.
4. (S)-1-Pyrroline-5-carboxylate <=> L-Proline. L-Proline + NADP+ <=> (S)-1-Pyrroline-5-carboxylate + NADPH + H+ (R01251, EC 1.5.1.2). Catalysed by pyrroline-5-carboxylate reductase: proC (NCTC10925_00154).

[Cysteine biosynthesis, serine => cysteine (module M00021, complete in this genome)]
1. L-Serine <=> O-Acetyl-L-serine. L-Serine + Acetyl-CoA <=> O-Acetyl-L-serine + CoA (R00586, EC 2.3.1.30). Catalysed by serine O-acetyltransferase: cysE (NCTC10925_00342).
2. O-Acetyl-L-serine + Hydrogen sulfide <=> L-Cysteine. O-Acetyl-L-serine + Hydrogen sulfide <=> L-Cysteine + Acetate (R00897, EC 2.5.1.47). Catalysed by cysteine synthase: cysK (NCTC10925_01510).

[Phosphate acetyltransferase-acetate kinase pathway, acetyl-CoA => acetate (module M00579, complete in this genome)]
1. Acetyl-CoA <=> Acetyl phosphate. Acetyl-CoA + Orthophosphate <=> CoA + Acetyl phosphate (R00230, EC 2.3.1.8). Catalysed by phosphate acetyltransferase: pta_2 (NCTC10925_00995).
2. Acetyl phosphate <=> Acetate. ATP + Acetate <=> ADP + Acetyl phosphate (R00315, EC 2.7.2.1). Catalysed by acetate kinase: ackA (NCTC10925_00149).

[Glycogen degradation, glycogen => glucose-6P (module M00855, complete in this genome)]
1. Starch <=> D-Glucose 1-phosphate. Starch + Orthophosphate <=> Amylose + D-Glucose 1-phosphate (R02111, EC 2.4.1.1). Catalysed by glycogen phosphorylase: glgP (NCTC10925_00732); 4-alpha-glucanotransferase: malM (NCTC10925_00731); pullulanase: amyX (NCTC10925_01164).
2. D-Glucose 1-phosphate <=> D-Glucose 6-phosphate (R08639, EC 5.4.2.2). Catalysed by phosphoglucomutase: pgmA (NCTC10925_00916).

[Tetrahydrofolate biosynthesis, GTP => THF (module M00126, partly present)]
1. GTP <=> Formamidopyrimidine nucleoside triphosphate. GTP + H2O <=> Formamidopyrimidine nucleoside triphosphate (R00428, EC 3.5.4.16). Catalysed by GTP cyclohydrolase IA: folE (NCTC10925_01025).
2. Formamidopyrimidine nucleoside triphosphate <=> 2,5-Diaminopyrimidine nucleoside triphosphate. Formamidopyrimidine nucleoside triphosphate + H2O <=> 2,5-Diaminopyrimidine nucleoside triphosphate + Formate (R05046, EC 3.5.4.16). Catalysed by GTP cyclohydrolase IA: folE.
3. 2,5-Diaminopyrimidine nucleoside triphosphate <=> 2,5-Diamino-6-(5'-triphosphoryl-3',4'-trihydroxy-2'-oxopentyl)-amino-4-oxopyrimidine (R05048, EC 3.5.4.16). Catalysed by GTP cyclohydrolase IA: folE.
4. 2,5-Diamino-6-(5'-triphosphoryl-3',4'-trihydroxy-2'-oxopentyl)-amino-4-oxopyrimidine <=> 7,8-Dihydroneopterin 3'-triphosphate. 7,8-Dihydroneopterin 3'-triphosphate + H2O <=> 2,5-Diamino-6-(5'-triphosphoryl-3',4'-trihydroxy-2'-oxopentyl)-amino-4-oxopyrimidine (R04639, EC 3.5.4.16). Catalysed by GTP cyclohydrolase IA: folE.
5. 7,8-Dihydroneopterin 3'-triphosphate <=> Dihydroneopterin phosphate. Reaction R04638. No gene is listed for this step.
6. Dihydroneopterin phosphate <=> 7,8-Dihydroneopterin. Reaction R04621. No gene is listed for this step.
7. 7,8-Dihydroneopterin <=> 6-(Hydroxymethyl)-7,8-dihydropterin. 7,8-Dihydroneopterin <=> Glycolaldehyde + 6-(Hydroxymethyl)-7,8-dihydropterin (R03504, EC 4.1.2.25). Catalysed by 7,8-dihydroneopterin aldolase/epimerase/oxygenase: folQ (NCTC10925_01023).
8. 6-(Hydroxymethyl)-7,8-dihydropterin <=> 6-Hydroxymethyl-7,8-dihydropterin diphosphate. ATP + 6-(Hydroxymethyl)-7,8-dihydropterin <=> AMP + 6-Hydroxymethyl-7,8-dihydropterin diphosphate (R03503, EC 2.7.6.3). Catalysed by 2-amino-4-hydroxy-6-hydroxymethyldihydropteridine diphosphokinase: folK (NCTC10925_01022).
9. From the product of step 7: 6-(Hydroxymethyl)-7,8-dihydropterin <=> Dihydropteroate. 6-(Hydroxymethyl)-7,8-dihydropterin + 4-Aminobenzoate <=> Dihydropteroate + H2O (R03066, EC 2.5.1.15). Catalysed by dihydropteroate synthase: folP (NCTC10925_01024).
10. From the product of step 8: 6-Hydroxymethyl-7,8-dihydropterin diphosphate <=> Dihydropteroate. 6-Hydroxymethyl-7,8-dihydropterin diphosphate + 4-Aminobenzoate <=> Diphosphate + Dihydropteroate (R03067, EC 2.5.1.15). Catalysed by dihydropteroate synthase: folP.
11. Dihydropteroate <=> Dihydrofolate. ATP + Dihydropteroate + L-Glutamate <=> ADP + Orthophosphate + Dihydrofolate (R02237, EC 6.3.2.12, 6.3.2.17). Catalysed by dihydrofolate synthase / folylpolyglutamate synthase: folC1 (NCTC10925_01026).
12. Dihydrofolate <=> Tetrahydrofolate. Tetrahydrofolate + NAD+ <=> Dihydrofolate + NADH + H+ (R00936, EC 1.5.1.3). Catalysed by dihydrofolate reductase: dyr (NCTC10925_01055). Alternatively: Tetrahydrofolate + NADP+ <=> Dihydrofolate + NADPH + H+ (R00939, EC 1.5.1.3). Catalysed by dihydrofolate reductase: dyr.

[Pentose phosphate pathway (Pentose phosphate cycle) (module M00004, partly present)]
1. beta-D-Glucose 6-phosphate <=> D-Glucono-1,5-lactone 6-phosphate. Reaction R02736 or R10907. No gene is listed for this step.
2. D-Glucono-1,5-lactone 6-phosphate <=> 6-Phospho-D-gluconate. D-Glucono-1,5-lactone 6-phosphate + H2O <=> 6-Phospho-D-gluconate (R02035, EC 3.1.1.31). Catalysed by 6-phosphogluconolactonase: NCTC10925_00755.
3. 6-Phospho-D-gluconate <=> D-Ribulose 5-phosphate. Reaction R01528 or R10221. No gene is listed for this step.
4. D-Ribulose 5-phosphate <=> D-Xylulose 5-phosphate. Reaction R01529 (rpe_1, rpe_2), as in step 4 of module M00007.
5. From the product of step 3: D-Ribulose 5-phosphate <=> D-Ribose 5-phosphate. Reaction R01056 (rpiA), as in step 5 of module M00007.
6. D-Ribose 5-phosphate + D-Xylulose 5-phosphate <=> Sedoheptulose 7-phosphate + D-Glyceraldehyde 3-phosphate. Reaction R01641 (tkt), as in step 3 of module M00007.
7. Sedoheptulose 7-phosphate + D-Glyceraldehyde 3-phosphate <=> D-Erythrose 4-phosphate + D-Fructose 6-phosphate. Reaction R08575 (mipB, tal_1, tal_2), as in step 2 of module M00007.
8. D-Erythrose 4-phosphate + D-Xylulose 5-phosphate <=> D-Fructose 6-phosphate + D-Glyceraldehyde 3-phosphate. Reaction R01067 (tkt), as in step 1 of module M00007.
9. D-Fructose 6-phosphate <=> alpha-D-Glucose 6-phosphate. Reaction R13199 (pgi), as in step 2 of module M00001.
10. alpha-D-Glucose 6-phosphate <=> beta-D-Glucose 6-phosphate (R02739, EC 5.3.1.9). Catalysed by glucose-6-phosphate isomerase: pgi.

[Pimeloyl-ACP biosynthesis, BioC-BioH pathway, malonyl-ACP => pimeloyl-ACP (module M00572, partly present)]
1. Malonyl-[acyl-carrier protein] <=> Malonyl-[acp] methyl ester. Reaction R09543. No gene is listed for this step.
2. Malonyl-[acp] methyl ester <=> 3-Ketoglutaryl-[acp] methyl ester. Malonyl-[acp] methyl ester + Malonyl-[acyl-carrier protein] <=> 3-Ketoglutaryl-[acp] methyl ester + CO2 + Acyl-carrier protein (R10115, EC 2.3.1.179). Catalysed by 3-oxoacyl-[acyl-carrier-protein] synthase II: fabF.
3. 3-Ketoglutaryl-[acp] methyl ester <=> 3-Hydroxyglutaryl-[acp] methyl ester. 3-Ketoglutaryl-[acp] methyl ester + NADPH + H+ <=> 3-Hydroxyglutaryl-[acp] methyl ester + NADP+ (R10116, EC 1.1.1.100). Catalysed by 3-oxoacyl-[acyl-carrier protein] reductase: fabG_1, fabG_2, fabG_3.
4. 3-Hydroxyglutaryl-[acp] methyl ester <=> Enoylglutaryl-[acp] methyl ester. 3-Hydroxyglutaryl-[acp] methyl ester <=> Enoylglutaryl-[acp] methyl ester + H2O (R10117, EC 4.2.1.59). Catalysed by 3-hydroxyacyl-[acyl-carrier-protein] dehydratase: fabZ.
5. Enoylglutaryl-[acp] methyl ester <=> Glutaryl-[acp] methyl ester. Reaction R10118. No gene is listed for this step.
6. Glutaryl-[acp] methyl ester <=> 3-Ketopimeloyl-[acp] methyl ester. Glutaryl-[acp] methyl ester + Malonyl-[acyl-carrier protein] <=> 3-Ketopimeloyl-[acp] methyl ester + CO2 + Acyl-carrier protein (R10119, EC 2.3.1.179). Catalysed by 3-oxoacyl-[acyl-carrier-protein] synthase II: fabF.
7. 3-Ketopimeloyl-[acp] methyl ester <=> 3-Hydroxypimeloyl-[acp] methyl ester. 3-Ketopimeloyl-[acp] methyl ester + NADPH + H+ <=> 3-Hydroxypimeloyl-[acp] methyl ester + NADP+ (R10120, EC 1.1.1.100). Catalysed by 3-oxoacyl-[acyl-carrier protein] reductase: fabG_1, fabG_2, fabG_3.
8. 3-Hydroxypimeloyl-[acp] methyl ester <=> Enoylpimeloyl-[acp] methyl ester. 3-Hydroxypimeloyl-[acp] methyl ester <=> Enoylpimeloyl-[acp] methyl ester + H2O (R10121, EC 4.2.1.59). Catalysed by 3-hydroxyacyl-[acyl-carrier-protein] dehydratase: fabZ.
9. Enoylpimeloyl-[acp] methyl ester <=> Pimeloyl-[acyl-carrier protein] methyl ester. Reaction R10122. No gene is listed for this step.
10. Pimeloyl-[acyl-carrier protein] methyl ester <=> Pimeloyl-[acyl-carrier protein]. Reaction R09725. No gene is listed for this step.

[Shikimate pathway, phosphoenolpyruvate + erythrose-4P => chorismate (module M00022, partly present)]
1. Phosphoenolpyruvate + D-Erythrose 4-phosphate <=> 2-Dehydro-3-deoxy-D-arabino-heptonate 7-phosphate. Reaction R01826. No gene is listed for this step.
2. 2-Dehydro-3-deoxy-D-arabino-heptonate 7-phosphate <=> 3-Dehydroquinate. Reaction R03083. No gene is listed for this step.
3. 3-Dehydroquinate <=> 3-Dehydroshikimate. 3-Dehydroquinate <=> 3-Dehydroshikimate + H2O (R03084, EC 4.2.1.10). Catalysed by 3-dehydroquinate dehydratase I: aroD_1 (NCTC10925_00463), aroD_2 (NCTC10925_01108).
4. 3-Dehydroshikimate <=> Shikimate. Shikimate + NADP+ <=> 3-Dehydroshikimate + NADPH + H+ (R02413, EC 1.1.1.25). Catalysed by shikimate dehydrogenase: aroE_2 (NCTC10925_01045).
5. Shikimate <=> Shikimate 3-phosphate. ATP + Shikimate <=> ADP + Shikimate 3-phosphate (R02412, EC 2.7.1.71). Catalysed by shikimate kinase: aroK (NCTC10925_00633).
6. Shikimate 3-phosphate <=> 5-O-(1-Carboxyvinyl)-3-phosphoshikimate. Phosphoenolpyruvate + Shikimate 3-phosphate <=> Orthophosphate + 5-O-(1-Carboxyvinyl)-3-phosphoshikimate (R03460, EC 2.5.1.19). Catalysed by 3-phosphoshikimate 1-carboxyvinyltransferase: aroA (NCTC10925_00632).
7. 5-O-(1-Carboxyvinyl)-3-phosphoshikimate <=> Chorismate. 5-O-(1-Carboxyvinyl)-3-phosphoshikimate <=> Chorismate + Orthophosphate (R01714, EC 4.2.3.5). Catalysed by chorismate synthase: aroF (NCTC10925_01107).

[C5 isoprenoid biosynthesis, mevalonate pathway (module M00095, partly present)]
1. Acetyl-CoA <=> Acetoacetyl-CoA. Reaction R00238. No gene is listed for this step.
2. Acetoacetyl-CoA + Acetyl-CoA <=> (S)-3-Hydroxy-3-methylglutaryl-CoA. (S)-3-Hydroxy-3-methylglutaryl-CoA + CoA <=> Acetyl-CoA + H2O + Acetoacetyl-CoA (R01978, EC 2.3.3.10). Catalysed by hydroxymethylglutaryl-CoA synthase: mvaS (NCTC10925_01057).
3. (S)-3-Hydroxy-3-methylglutaryl-CoA <=> (R)-Mevalonate. Reaction R02082. No gene is listed for this step.
4. (R)-Mevalonate <=> (R)-5-Phosphomevalonate. ATP + (R)-Mevalonate <=> ADP + (R)-5-Phosphomevalonate (R02245, EC 2.7.1.36). Catalysed by mevalonate kinase: mvaK (NCTC10925_01062).
5. (R)-5-Phosphomevalonate <=> (R)-5-Diphosphomevalonate. ATP + (R)-5-Phosphomevalonate <=> ADP + (R)-5-Diphosphomevalonate (R03245, EC 2.7.4.2). Catalysed by phosphomevalonate kinase: mvaK2 (NCTC10925_01060).
6. (R)-5-Diphosphomevalonate <=> Isopentenyl diphosphate. ATP + (R)-5-Diphosphomevalonate <=> ADP + Orthophosphate + Isopentenyl diphosphate + CO2 (R01121, EC 4.1.1.33). Catalysed by diphosphomevalonate decarboxylase: mvaD (NCTC10925_01061).
7. Isopentenyl diphosphate <=> Dimethylallyl diphosphate (R01123, EC 5.3.3.2). Catalysed by isopentenyl-diphosphate Delta-isomerase: fni (NCTC10925_01059).

[Glucuronate degradation, glucuronate => pyruvate + glyceraldehyde-3P (module M00061, partly present)]
1. D-Glucuronate <=> D-Fructuronate (R01482, EC 5.3.1.12). Catalysed by glucuronate isomerase: uxaC (NCTC10925_00623).
2. D-Fructuronate <=> D-Mannonate. Reaction R02454. No gene is listed for this step.
3. D-Mannonate <=> 2-Dehydro-3-deoxy-D-gluconate. D-Mannonate <=> 2-Dehydro-3-deoxy-D-gluconate + H2O (R05606, EC 4.2.1.8). Catalysed by mannonate dehydratase: uxuA (NCTC10925_00624).
4. 2-Dehydro-3-deoxy-D-gluconate <=> 2-Dehydro-3-deoxy-6-phospho-D-gluconate. ATP + 2-Dehydro-3-deoxy-D-gluconate <=> ADP + 2-Dehydro-3-deoxy-6-phospho-D-gluconate (R01541, EC 2.7.1.45). Catalysed by 2-dehydro-3-deoxygluconokinase: iolC (NCTC10925_00619).
5. 2-Dehydro-3-deoxy-6-phospho-D-gluconate <=> Pyruvate + D-Glyceraldehyde 3-phosphate. 2-Dehydro-3-deoxy-6-phospho-D-gluconate <=> D-Glyceraldehyde 3-phosphate + Pyruvate (R05605, EC 4.1.2.14). Catalysed by 2-dehydro-3-deoxyphosphogluconate aldolase / (4S)-4-hydroxy-2-oxoglutarate aldolase: dgoA (NCTC10925_00622).

[Cysteine biosynthesis, methionine => cysteine (module M00609, partly present)]
1. L-Methionine <=> S-Adenosyl-L-methionine. Orthophosphate + Diphosphate + S-Adenosyl-L-methionine <=> ATP + L-Methionine + H2O (R00177, EC 2.5.1.6). Catalysed by S-adenosylmethionine synthetase: metK (NCTC10925_00616), metK2 (NCTC10925_01041).
2. S-Adenosyl-L-methionine <=> S-Adenosyl-L-homocysteine. Reaction R10404. No gene is listed for this step.
3. S-Adenosyl-L-homocysteine <=> S-Ribosyl-L-homocysteine. S-Adenosyl-L-homocysteine + H2O <=> S-Ribosyl-L-homocysteine + Adenine (R00194, EC 3.2.2.9). Catalysed by adenosylhomocysteine nucleosidase: mtnN (NCTC10925_01376).
4. S-Ribosyl-L-homocysteine <=> L-Homocysteine. S-Ribosyl-L-homocysteine <=> (S)-4,5-Dihydroxypentane-2,3-dione + L-Homocysteine (R01291, EC 4.4.1.21). Catalysed by S-ribosylhomocysteine lyase: luxS (NCTC10925_01524).
5. L-Homocysteine <=> L-Cystathionine. Reaction R10305. No gene is listed for this step.
6. L-Cystathionine <=> L-Cysteine. Reaction R01001. No gene is listed for this step.

[C4-dicarboxylic acid cycle, NADP - malic enzyme type (module M00172, partly present)]
1. Phosphoenolpyruvate <=> Oxaloacetate. Orthophosphate + Oxaloacetate <=> H2O + Phosphoenolpyruvate + CO2 (R00345, EC 4.1.1.31). Catalysed by phosphoenolpyruvate carboxylase: ppc (NCTC10925_01244).
2. Oxaloacetate <=> (S)-Malate. Reaction R00343. No gene is listed for this step.
3. (S)-Malate <=> Pyruvate + CO2. Reaction R00216. No gene is listed for this step.
4. Pyruvate <=> Phosphoenolpyruvate. ATP + Pyruvate + Orthophosphate <=> AMP + Phosphoenolpyruvate + Diphosphate (R00206, EC 2.7.9.1). Catalysed by pyruvate, orthophosphate dikinase: ppdK (NCTC10925_01634).

[Further reactions]
* 3-Oxopropanoate <=> 3-Hydroxypropanoate. 3-Hydroxypropanoate + NADP+ <=> 3-Oxopropanoate + NADPH + H+ (R09289, EC 1.1.1.-). Catalysed by 3-hydroxy acid dehydrogenase / malonic semialdehyde reductase: ydfG (NCTC10925_00994).
* 2-Hydroxymuconate <=> gamma-Oxalocrotonate (R03966, EC 5.3.2.6). Catalysed by 4-oxalocrotonate tautomerase: xylH (NCTC10925_00984).
* Acetaldehyde <=> Acetyl-CoA. Acetaldehyde + CoA + NAD+ <=> Acetyl-CoA + NADH + H+ (R00228, EC 1.2.1.10). Catalysed by acetaldehyde dehydrogenase / alcohol dehydrogenase: adhE (NCTC10925_00067).
* 2-Hydroxy-5-methyl-cis,cis-muconate <=> 2-Oxo-5-methyl-cis-muconate (R05389, EC 5.3.2.6). Catalysed by 4-oxalocrotonate tautomerase: xylH.
* 2-Oxoglutarate <=> L-Glutamate. L-Glutamate + NADP+ + H2O <=> 2-Oxoglutarate + Ammonia + NADPH + H+ (R00248, EC 1.4.1.4). Catalysed by glutamate dehydrogenase (NADP+): gdh (NCTC10925_01067).
* D-Erythrose 4-phosphate + Glycerone phosphate <=> Sedoheptulose 1,7-bisphosphate. Sedoheptulose 1,7-bisphosphate <=> Glycerone phosphate + D-Erythrose 4-phosphate (R01829, EC 4.1.2.13). Catalysed by fructose-bisphosphate aldolase, class II: fba_1, fba_2.
* 5'-Methylthioadenosine <=> 5-Methylthio-D-ribose. 5'-Methylthioadenosine + H2O <=> Adenine + 5-Methylthio-D-ribose (R01401, EC 3.2.2.9). Catalysed by adenosylhomocysteine nucleosidase: mtnN.
* 1-(5'-Phosphoribosyl)-5-amino-4-(N-succinocarboxamide)-imidazole <=> 1-(5'-Phosphoribosyl)-5-amino-4-imidazolecarboxamide. 1-(5'-Phosphoribosyl)-5-amino-4-(N-succinocarboxamide)-imidazole <=> Fumarate + 1-(5'-Phosphoribosyl)-5-amino-4-imidazolecarboxamide (R04559, EC 4.3.2.2). Catalysed by adenylosuccinate lyase: purB.
* Pyruvate <=> (S)-2-Acetolactate. (S)-2-Acetolactate + CO2 <=> 2 Pyruvate (R00226, EC 2.2.1.6). Catalysed by acetolactate synthase I/II/III large subunit: alsS (NCTC10925_00759).
* 3-Methyl-2-oxobutanoic acid <=> L-Valine. L-Valine + 2-Oxoglutarate <=> 3-Methyl-2-oxobutanoic acid + L-Glutamate (R01214, EC 2.6.1.42). Catalysed by branched-chain amino acid aminotransferase: bcaT (NCTC10925_00847).
* 2-Oxobutanoate <=> (S)-2-Aceto-2-hydroxybutanoate. Pyruvate + 2-Oxobutanoate <=> (S)-2-Aceto-2-hydroxybutanoate + CO2 (R08648, EC 2.2.1.6). Catalysed by acetolactate synthase I/II/III large subunit: alsS.
* (S)-3-Methyl-2-oxopentanoic acid <=> L-Isoleucine. L-Isoleucine + 2-Oxoglutarate <=> (S)-3-Methyl-2-oxopentanoic acid + L-Glutamate (R02199, EC 2.6.1.42). Catalysed by branched-chain amino acid aminotransferase: bcaT.
* 5-Oxopentanoate <=> Glutarate. 5-Oxopentanoate + NAD+ + H2O <=> Glutarate + NADH + H+ (R02401, EC 1.2.1.20). Catalysed by succinate-semialdehyde dehydrogenase / glutarate-semialdehyde dehydrogenase: gabD1 (NCTC10925_00806).
* L-Glutamate <=> L-Glutamyl-tRNA(Glu). tRNA(Glu) + L-Glutamate + ATP <=> L-Glutamyl-tRNA(Glu) + Diphosphate + AMP (R05578, EC 6.1.1.24). Catalysed by nondiscriminating glutamyl-tRNA synthetase: gltX (NCTC10925_01785).
* 2-Phosphoglycolate <=> Glycolate. 2-Phosphoglycolate + H2O <=> Glycolate + Orthophosphate (R01334, EC 3.1.3.18). Catalysed by phosphoglycolate phosphatase: NCTC10925_01920.
* Glycine <=> Ammonia. Glycine + Tetrahydrofolate + NAD+ <=> 5,10-Methylenetetrahydrofolate + Ammonia + CO2 + NADH + H+ (R01221, EC 1.4.1.27). Catalysed by dihydrolipoyl dehydrogenase: lpd (NCTC10925_00398), NCTC10925_00772.
* Uridine <=> alpha-D-Ribose 1-phosphate. Uridine + Orthophosphate <=> Uracil + alpha-D-Ribose 1-phosphate (R01876, EC 2.4.2.2). Catalysed by pyrimidine-nucleoside phosphorylase: deoA (NCTC10925_00908).
* Guanosine <=> alpha-D-Ribose 1-phosphate. Guanosine + Orthophosphate <=> Guanine + alpha-D-Ribose 1-phosphate (R02147, EC 2.4.2.1). Catalysed by purine-nucleoside phosphorylase: punA (NCTC10925_00815); purine-nucleoside phosphorylase: deoD2 (NCTC10925_00816).
* 5-Amino-6-(5'-phospho-D-ribitylamino)uracil <=> 5-Amino-6-(1-D-ribitylamino)uracil. 5-Amino-6-(5'-phospho-D-ribitylamino)uracil + H2O <=> 5-Amino-6-(1-D-ribitylamino)uracil + Orthophosphate (R07280, EC 3.1.3.104). Catalysed by 5-amino-6-(5-phospho-D-ribitylamino)uracil phosphatase: yidA_3 (NCTC10925_01598).
* Riboflavin <=> FMN. ATP + Riboflavin <=> ADP + FMN (R00549, EC 2.7.1.26). Catalysed by riboflavin kinase / FMN adenylyltransferase: ribC (NCTC10925_00892).
* FMN <=> FAD. ATP + FMN <=> Diphosphate + FAD (R00161, EC 2.7.7.2). Catalysed by riboflavin kinase / FMN adenylyltransferase: ribC.
* Adenylyl-[sulfur-carrier protein] <=> Thiocarboxy-[sulfur-carrier protein]. [Enzyme]-S-sulfanylcysteine + Adenylyl-[sulfur-carrier protein] + Reduced acceptor <=> AMP + Thiocarboxy-[sulfur-carrier protein] + [Enzyme]-cysteine + Acceptor (R07461, EC 2.8.1.4). Catalysed by tRNA uracil 4-sulfurtransferase: thiI (NCTC10925_01102).
* 1,4-Dihydroxy-2-naphthoate + all-trans-Polyprenyl diphosphate <=> Demethylmenaquinol. all-trans-Polyprenyl diphosphate + 1,4-Dihydroxy-2-naphthoate <=> Demethylmenaquinol + Diphosphate + CO2 (R10757, EC 2.5.1.74). Catalysed by 1,4-dihydroxy-2-naphthoate polyprenyltransferase: NCTC10925_00124.
* N-Acetyl-L-2-amino-6-oxopimelate <=> N6-Acetyl-LL-2,6-diaminoheptanedioate. N6-Acetyl-LL-2,6-diaminoheptanedioate + 2-Oxoglutarate <=> N-Acetyl-L-2-amino-6-oxopimelate + L-Glutamate (R04467, EC 2.6.1.-). Catalysed by aminotransferase: patA (NCTC10925_00054).
* UDP-glucose <=> UDP-glucuronate. UDP-glucose + H2O + 2 NAD+ <=> UDP-glucuronate + 2 NADH + 2 H+ (R00286, EC 1.1.1.22). Catalysed by UDPglucose 6-dehydrogenase: hasB (NCTC10925_01037).
* beta-D-Glucuronoside <=> D-Glucuronate. H2O + beta-D-Glucuronoside <=> D-Glucuronate + Alcohol (R01478, EC 3.2.1.31). Catalysed by beta-glucuronidase: uidA (NCTC10925_00620).
* N-Succinyl-LL-2,6-diaminoheptanedioate <=> LL-2,6-Diaminoheptanedioate. N-Succinyl-LL-2,6-diaminoheptanedioate + H2O <=> Succinate + LL-2,6-Diaminoheptanedioate (R02734, EC 3.5.1.18). Catalysed by succinyl-diaminopimelate desuccinylase: dapE_1 (NCTC10925_00121), dapE_2 (NCTC10925_01483).
* (GlcA)2 (GlcNAc)1 (S)1 <=> (GlcA)1 (GlcNAc)1 (S)1. G13040 + H2O <=> G09660 + D-Glucuronate (R07818, EC 3.2.1.31). Catalysed by beta-glucuronidase: uidA.
* (3S)-3-Hydroxyadipyl-CoA <=> 3-Oxoadipyl-CoA. (3S)-3-Hydroxyadipyl-CoA + NAD+ <=> 3-Oxoadipyl-CoA + NADH + H+ (R06941, EC 1.1.1.157). Catalysed by 3-hydroxybutyryl-CoA dehydrogenase: paaH (NCTC10925_01637).
* Nicotinate D-ribonucleotide <=> Deamino-NAD+. ATP + Nicotinate D-ribonucleotide <=> Diphosphate + Deamino-NAD+ (R03005, EC 2.7.7.18). Catalysed by nicotinate-nucleotide adenylyltransferase: nadD (NCTC10925_01495).
* Deamino-NAD+ <=> NAD+. ATP + Deamino-NAD+ + Ammonia <=> AMP + Diphosphate + NAD+ (R00189, EC 6.3.1.5). Catalysed by NAD+ synthase: nadE (NCTC10925_01533).
* L-Leucine <=> 4-Methyl-2-oxopentanoate. L-Leucine + 2-Oxoglutarate <=> 4-Methyl-2-oxopentanoate + L-Glutamate (R01090, EC 2.6.1.42). Catalysed by branched-chain amino acid aminotransferase: bcaT.
* Enzyme N6-(dihydrolipoyl)lysine <=> Enzyme N6-(lipoyl)lysine. Enzyme N6-(dihydrolipoyl)lysine + NAD+ <=> Enzyme N6-(lipoyl)lysine + NADH + H+ (R07618, EC 1.8.1.4). Catalysed by dihydrolipoyl dehydrogenase: lpd, NCTC10925_00772.
* D-Fructose 6-phosphate <=> D-Mannose 6-phosphate. D-Mannose 6-phosphate <=> D-Fructose 6-phosphate (R00772, EC 5.3.1.8). Catalysed by mannose-6-phosphate isomerase: pmi (NCTC10925_01651).
* 2-C-Methyl-D-erythritol 4-phosphate <=> 4-(Cytidine 5'-diphospho)-2-C-methyl-D-erythritol. 2-C-Methyl-D-erythritol 4-phosphate + CTP <=> 4-(Cytidine 5'-diphospho)-2-C-methyl-D-erythritol + Diphosphate (R05633, EC 2.7.7.60). Catalysed by 2-C-methyl-D-erythritol 4-phosphate cytidylyltransferase: ispD2 (NCTC10925_01126).
* 4-(Cytidine 5'-diphospho)-2-C-methyl-D-erythritol <=> 2-Phospho-4-(cytidine 5'-diphospho)-2-C-methyl-D-erythritol. 4-(Cytidine 5'-diphospho)-2-C-methyl-D-erythritol + ATP <=> 2-Phospho-4-(cytidine 5'-diphospho)-2-C-methyl-D-erythritol + ADP (R05634, EC 2.7.1.148). Catalysed by 4-diphosphocytidyl-2-C-methyl-D-erythritol kinase: ipk (NCTC10925_00131).
* Pyruvate <=> L-Alanine. L-Alanine + 2-Oxoglutarate <=> Pyruvate + L-Glutamate (R00258, EC 2.6.1.2). Catalysed by alanine-synthesizing transaminase: NCTC10925_01642.
* Anthraniloyl-CoA <=> 2-Methylquinolin-4-ol. Anthraniloyl-CoA + 2 Malonyl-CoA <=> 2-Methylquinolin-4-ol + 3 CO2 + 3 CoA (R12049, EC 2.3.1.-). Catalysed by acyl carrier protein: acpP (NCTC10925_00057), acpB (NCTC10925_01615).
* 2-Dehydropantoate <=> (R)-Pantoate. (R)-Pantoate + NADP+ <=> 2-Dehydropantoate + NADPH + H+ (R02472, EC 1.1.1.169). Catalysed by 2-dehydropantoate 2-reductase: apbA (NCTC10925_01078).
* 2-Oxo-3-hydroxy-4-phosphobutanoate <=> O-Phospho-4-hydroxy-L-threonine. O-Phospho-4-hydroxy-L-threonine + 2-Oxoglutarate <=> 2-Oxo-3-hydroxy-4-phosphobutanoate + L-Glutamate (R05085, EC 2.6.1.52). Catalysed by phosphoserine aminotransferase: serC.
* D-Glyceraldehyde 3-phosphate <=> 3-Phospho-D-glycerate. D-Glyceraldehyde 3-phosphate + NADP+ + H2O <=> 3-Phospho-D-glycerate + NADPH + H+ (R01058, EC 1.2.1.9). Catalysed by glyceraldehyde-3-phosphate dehydrogenase (NADP+): gapN (NCTC10925_00607).
* Inosine <=> Hypoxanthine. Inosine + Orthophosphate <=> Hypoxanthine + alpha-D-Ribose 1-phosphate (R01863, EC 2.4.2.1). Catalysed by purine-nucleoside phosphorylase: punA; purine-nucleoside phosphorylase: deoD2.
* Thiamin monophosphate <=> Thiamine. Thiamin monophosphate + H2O <=> Thiamine + Orthophosphate (R02135, EC 3.1.3.100). Catalysed by ribosome biogenesis GTPase / thiamine phosphate phosphatase: engC (NCTC10925_01759).
* Thiamine <=> Thiamin diphosphate. ATP + Thiamine <=> AMP + Thiamin diphosphate (R00619, EC 2.7.6.2). Catalysed by thiamine pyrophosphokinase: thiN (NCTC10925_01757).
* UDP-N-acetyl-alpha-D-glucosamine <=> UDP-2-acetamido-4-dehydro-2,6-dideoxyglucose. UDP-N-acetyl-alpha-D-glucosamine <=> UDP-2-acetamido-4-dehydro-2,6-dideoxyglucose + H2O (R10266, EC 4.2.1.135). Catalysed by UDP-N-acetylglucosamine 4,6-dehydratase: capD (NCTC10925_00823).
* Orotate + 5-Phospho-alpha-D-ribose 1-diphosphate <=> Orotidine 5'-phosphate. Orotidine 5'-phosphate + Diphosphate <=> Orotate + 5-Phospho-alpha-D-ribose 1-diphosphate (R01870, EC 2.4.2.10). Catalysed by orotate phosphoribosyltransferase: pyrE (NCTC10925_00837).
* Orotidine 5'-phosphate <=> UMP. Orotidine 5'-phosphate <=> UMP + CO2 (R00965, EC 4.1.1.23). Catalysed by orotidine-5'-phosphate decarboxylase: pyrF (NCTC10925_00836).
* Coenzyme F420-0 <=> Coenzyme F420-1. Coenzyme F420-0 + GTP + L-Glutamate <=> Coenzyme F420-1 + GDP + Orthophosphate (R09399, EC 6.3.2.31). Catalysed by coenzyme F420-0:L-glutamate ligase / coenzyme F420-1:gamma-L-glutamate ligase: NCTC10925_01043.
* Coenzyme F420-1 <=> Coenzyme F420. Coenzyme F420-1 + GTP + L-Glutamate <=> Coenzyme F420 + GDP + Orthophosphate (R09400, EC 6.3.2.34). Catalysed by coenzyme F420-0:L-glutamate ligase / coenzyme F420-1:gamma-L-glutamate ligase: NCTC10925_01043.
* Ammonia <=> L-Glutamine. ATP + L-Glutamate + Ammonia <=> ADP + Orthophosphate + L-Glutamine (R00253, EC 6.3.1.2). Catalysed by glutamine synthetase: glnA (NCTC10925_01744).
* Carbamoyl phosphate <=> L-Citrulline. Carbamoyl phosphate + L-Ornithine <=> Orthophosphate + L-Citrulline (R01398, EC 2.1.3.3). Catalysed by ornithine carbamoyltransferase: argF_1 (NCTC10925_00505), argF_2 (NCTC10925_01765).
* Chorismate <=> Anthranilate. Chorismate + Ammonia <=> Anthranilate + Pyruvate + H2O (R00985, EC 4.1.3.27). Catalysed by anthranilate synthase component II: pabA (NCTC10925_00294).
* Chorismate <=> Anthranilate. Chorismate + L-Glutamine <=> Anthranilate + Pyruvate + L-Glutamate (R00986, EC 4.1.3.27). Catalysed by anthranilate synthase component II: pabA.
* D-Galacturonate <=> D-Tagaturonate (R01983, EC 5.3.1.12). Catalysed by glucuronate isomerase: uxaC.
* L-Serine <=> Pyruvate. L-Serine <=> Pyruvate + Ammonia (R00220, EC 4.3.1.17). Catalysed by L-serine dehydratase: sdhB (NCTC10925_01918), sdhA (NCTC10925_01919).
* L-Glutamate + L-Cysteine <=> gamma-L-Glutamyl-L-cysteine. ATP + L-Glutamate + L-Cysteine <=> ADP + Orthophosphate + gamma-L-Glutamyl-L-cysteine (R00894, EC 6.3.2.2). Catalysed by glutamate---cysteine ligase / glutathione synthase: gshA (NCTC10925_00170).
* Decaprenol phosphate + UDP-N-acetyl-D-glucosamine <=> GlcNAc-pyrophosphoryldecaprenol. UDP-N-acetyl-D-glucosamine + Decaprenol phosphate <=> UMP + GlcNAc-pyrophosphoryldecaprenol (R12075, EC 2.7.8.35). Catalysed by UDP-GlcNAc:undecaprenyl-phosphate/decaprenyl-phosphate GlcNAc-1-phosphate transferase: rgpG (NCTC10925_00415).
* S-Adenosyl-L-methionine <=> S-Adenosyl-L-homocysteine. S-Adenosyl-L-methionine + DNA cytosine <=> S-Adenosyl-L-homocysteine + 5-Methylcytosine in DNA (R04858, EC 2.1.1.37). Catalysed by DNA (cytosine-5)-methyltransferase 1: haeIIIM_1 (NCTC10925_00487), haeIIIM_2 (NCTC10925_00488), hpaIIM (NCTC10925_00638).
* 1D-myo-Inositol 3-phosphate <=> myo-Inositol. 1D-myo-Inositol 3-phosphate + H2O <=> myo-Inositol + Orthophosphate (R01187, EC 3.1.3.25). Catalysed by myo-inositol-1(or 4)-monophosphatase: suhB (NCTC10925_00895).
* D-arabino-Hex-3-ulose 6-phosphate <=> D-Fructose 6-phosphate (R05339, EC 5.3.1.27). Catalysed by 6-phospho-3-hexuloisomerase: hxlB (NCTC10925_00226).
* Dihydrolipoylprotein <=> Lipoylprotein. Dihydrolipoylprotein + NAD+ <=> Lipoylprotein + NADH + H+ (R03815, EC 1.8.1.4). Catalysed by dihydrolipoyl dehydrogenase: lpd, NCTC10925_00772.
* 1-Acyl-sn-glycerol 3-phosphate <=> Phosphatidate. Phosphatidate + CoA <=> 1-Acyl-sn-glycerol 3-phosphate + Acyl-CoA (R02241, EC 2.3.1.51). Catalysed by 1-acyl-sn-glycerol-3-phosphate acyltransferase: plsC (NCTC10925_00584).
* (S)-1-Pyrroline-5-carboxylate <=> L-Proline. L-Proline + NAD+ <=> (S)-1-Pyrroline-5-carboxylate + NADH + H+ (R01248, EC 1.5.1.2). Catalysed by pyrroline-5-carboxylate reductase: proC.
* Chorismate <=> Prephenate (R01715, EC 5.4.99.5). Catalysed by chorismate mutase: NCTC10925_01198.
* Succinate semialdehyde <=> Succinate. Succinate semialdehyde + NAD+ + H2O <=> Succinate + NADH + H+ (R00713, EC 1.2.1.16). Catalysed by succinate-semialdehyde dehydrogenase / glutarate-semialdehyde dehydrogenase: gabD1.
* Succinate semialdehyde <=> Succinate. Succinate semialdehyde + NADP+ + H2O <=> Succinate + NADPH + H+ (R00714, EC 1.2.1.16, 1.2.1.79). Catalysed by succinate-semialdehyde dehydrogenase / glutarate-semialdehyde dehydrogenase: gabD1.
* alpha-D-Glucose 6-phosphate <=> D-Glucose 1-phosphate. D-Glucose 1-phosphate <=> alpha-D-Glucose 6-phosphate (R00959, EC 5.4.2.2). Catalysed by phosphoglucomutase: pgmA.
